# Cardiolipin Biosynthesis CL(16:0/18:1(9Z)/18:1(11Z)/16:0) (SMP0027219, PW028096)

Organism: Homo sapiens
Category: Metabolic

## Summary
Cardiolipin (CL) is an important component of the inner mitochondrial membrane where it constitutes about 20% of the total lipid composition. It is essential for the optimal function of numerous enzymes that are involved in mitochondrial energy metabolism. (Wikipedia) Cardiolipin biosynthesis occurs mainly in the mitochondria, but there also exists an alternative synthesis route for CDP-diacylglycerol that takes place in the endoplasmic reticulum. This second route may supplement this pathway. All membrane-localized enzymes are coloured dark green in the image. First, dihydroxyacetone phosphate (or glycerone phosphate) from glycolysis is used by the cytosolic enzyme glycerol-3-phosphate dehydrogenase [NAD(+)] to synthesize sn-glycerol 3-phosphate. Second, the mitochondrial outer membrane enzyme glycerol-3-phosphate acyltransferase esterifies an acyl-group to the sn-1 position of sn-glycerol 3-phosphate to form 1-acyl-sn-glycerol 3-phosphate (lysophosphatidic acid or LPA). Third, the enzyme 1-acyl-sn-glycerol-3-phosphate acyltransferase converts LPA into phosphatidic acid (PA or 1,2-diacyl-sn-glycerol 3-phosphate) by esterifying an acyl-group to the sn-2 position of the glycerol backbone. PA is then transferred to the inner mitochondrial membrane to continue cardiolipin synthesis. Fourth, magnesium-dependent phosphatidate cytidylyltransferase catalyzes the conversion of PA into CDP-diacylglycerol. Fifth, CDP-diacylglycerol--glycerol-3-phosphate 3-phosphatidyltransferase synthesizes phosphatidylglycerophosphate (PGP). Sixth, phosphatidylglycerophosphatase and protein-tyrosine phosphatase dephosphorylates PGP to form phosphatidylglycerol (PG). Last, cardiolipin synthase catalyzes the synthesis of cardiolipin by transferring a phosphatidyl group from a second CDP-diacylglycerol to PG. It requires a divalent metal cation cofactor.

## Proteins
Phosphatidate cytidylyltransferase 2 (CDS2, O95674); Cardiolipin synthase (CRLS1, Q9UJA2); CDP-diacylglycerol--glycerol-3-phosphate 3-phosphatidyltransferase, mitochondrial (PGS1, Q32NB8); Glycerol-3-phosphate acyltransferase 1, mitochondrial (GPAM, Q9HCL2); Glycerol-3-phosphate dehydrogenase [NAD(+)], cytoplasmic (GPD1, P21695); Phosphatidylglycerophosphatase and protein-tyrosine phosphatase 1 (PTPMT1, Q8WUK0); 1-acyl-sn-glycerol-3-phosphate acyltransferase epsilon (AGPAT5, Q9NUQ2)

## Metabolites
CDP-DG(16:0/18:1(9Z)); CDP-DG(18:1(11Z)/16:0); CL(16:0/18:1(9Z)/18:1(11Z)/16:0); Coenzyme A; Cytidine monophosphate; Cytidine triphosphate; Dihydroxyacetone phosphate; Glycerol 3-phosphate; Hydrogen Ion; LPA(16:0/0:0); NAD; NADH; Oleoyl-CoA; PA(16:0/18:1(9Z)); PG(16:0/18:1(9Z)); PGP(16:0/18:1(9Z)); Palmityl-CoA; Phosphate; Pyrophosphate; Water

## Reactions
1. NADH + Dihydroxyacetone phosphate + Hydrogen Ion => NAD + Glycerol 3-phosphate; catalysed by Glycerol-3-phosphate dehydrogenase [NAD(+)], cytoplasmic (GPD1)
2. Palmityl-CoA + Glycerol 3-phosphate => Coenzyme A + LPA(16:0/0:0); catalysed by Glycerol-3-phosphate acyltransferase 1, mitochondrial (GPAM)
3. Oleoyl-CoA + LPA(16:0/0:0) => Coenzyme A + PA(16:0/18:1(9Z)); catalysed by 1-acyl-sn-glycerol-3-phosphate acyltransferase epsilon (AGPAT5)
4. PA(16:0/18:1(9Z)) + Cytidine triphosphate => CDP-DG(16:0/18:1(9Z)) + Pyrophosphate; catalysed by Phosphatidate cytidylyltransferase 2 (CDS2); EC 2.7.7.41
5. CDP-DG(16:0/18:1(9Z)) + Glycerol 3-phosphate => Cytidine monophosphate + PGP(16:0/18:1(9Z)); catalysed by CDP-diacylglycerol--glycerol-3-phosphate 3-phosphatidyltransferase, mitochondrial (PGS1); EC 2.7.8.5
6. Water + PGP(16:0/18:1(9Z)) => PG(16:0/18:1(9Z)) + Phosphate; catalysed by Phosphatidylglycerophosphatase and protein-tyrosine phosphatase 1 (PTPMT1)
7. CDP-DG(18:1(11Z)/16:0) + PG(16:0/18:1(9Z)) => Cytidine monophosphate + CL(16:0/18:1(9Z)/18:1(11Z)/16:0); catalysed by Cardiolipin synthase (CRLS1)

## Linked pathways
Glycolysis via Dihydroxyacetone phosphate

## References
PMID 16678169, PMID 21173190, PMID 22409430, PMID 18238778, PMID 16460752, PMID 24549054, PMID 7772607, PMID 14702039, PMID 17974005